One subsystem of AGORA2 Salmonella enterica subsp enterica serovar Agona str 43 E 09, a genome-scale metabolic model of Salmonella enterica subsp enterica serovar Agona str 43 E 09, version 2.01: 3 reactions and 7 genes.

- L-cysteate(1-) + H+ -> CO2 + Taurine in the cytosol. 3-Sulfoalanine Carboxy-Lyase (EC 4.1.1.15, 4.1.1.29), encoded by WP_001278580.1 or WP_000978690.1. Rhea 25224; KEGG R01682; MetaNetX MNXR101032.
- L-arginine + Taurine <-> Ornithine + Taurocyamine in the cytosol. L-arginine:taurine amidinotransferase, encoded by SA43_RS16130 or SA43_RS26395 or WP_000130175.1 or SA43_RS23865.
- H2O + Hypotaurine + NAD+ <-> H+ + NADH + Taurine in the cytosol. Hypotaurine:NAD+ Oxidoreductase, encoded by WP_000160777.1. MetaNetX MNXR105333.

Subsystem: Taurine and hypotaurine metabolism